modelKMX_COL (edkerk/pcSecYeastSpecies): Transport (part 34 of 111)
Organism: an organism or community that the file does not name
21465 reactions and 269 genes.
The model file names no subsystems; reactions are grouped by the subsystem or pathway that their identifiers have in BiGG, VMH, KEGG or MetaCyc, so a group may be only a fragment of its pathway.

4314. KLMA_70104_M8_COPII_common_ERGLA_Ypt1p_Uso1p_bug1p_Bet3p_Bet5p_Trs20p_Trs23p_Trs31p_Trs33p COPII fusion (KLMA_70104_COPII_ERGL_sec_Ypt1p_Uso1p_bug1p_Bet3p_Bet5p_Trs20p_Trs23p_Trs31p_Trs33p_complex)
   H2O [cytoplasm] + GTP [cytoplasm] + KLMA 70104 M8 COP coated [cytoplasm] => H+ [cytoplasm] + phosphate [cytoplasm] + GDP [cytoplasm] + KLMA 70104 M8[Golgi] [Golgi]

4315. KLMA 70104 M9 ERAD misfold sec Kar2p complex (KLMA_70104_misfold_ERAD_sec_Kar2p_complex)
   18 H2O[endoplasmic reticulum] + 18 ATP [endoplasmic reticulum] + KLMA_70104_M9 [endoplasmic reticulum] => 18 H+[endoplasmic reticulum] + 18 phosphate [endoplasmic reticulum] + 18 ADP [endoplasmic reticulum] + KLMA_70104_M9_misf [endoplasmic reticulum]

4316. KLMA_70104_M9_ER demanosylation_s_ERAD3A_sec_Mns1p_complex (KLMA_70104_ERAD3A_sec_Mns1p_complex)
   6 H2O[endoplasmic reticulum] + KLMA_70104_M9_misf_G1 [endoplasmic reticulum] => 6 D-mannose [endoplasmic reticulum] + KLMA_70104_M9_misf_G2 [endoplasmic reticulum]

4317. KLMA_70104_M9_ERNG_FL_NG_Htm1p_Pdi1P complex ER demanosylation (KLMA_70104_ERAD4A_sec_Mnl1p_Pdi1p_complex)
   6 H2O[endoplasmic reticulum] + KLMA_70104_M9_misf_G2 [endoplasmic reticulum] => 6 D-mannose [endoplasmic reticulum] + KLMA_70104_M9_misf_G3 [endoplasmic reticulum]

4318. KLMA 70104 M9 cycle accumulation sec acc kar2p complex (KLMA_70104_cycle_accumulation_sec_acc_Kar2p_complex)
   180 H2O[endoplasmic reticulum] + 180 ATP [endoplasmic reticulum] + KLMA_70104_M9_misf2 [endoplasmic reticulum] => 180 H+[endoplasmic reticulum] + 180 phosphate [endoplasmic reticulum] + 180 ADP [endoplasmic reticulum] + KLMA_70104_M9_misfolding_acc [endoplasmic reticulum]

4319. KLMA 70145 ERAD misfold sec Kar2p complex (KLMA_70145_misfold_ERAD_sec_Kar2p_complex)
   17 H2O[endoplasmic reticulum] + 17 ATP [endoplasmic reticulum] + KLMA_70145 [endoplasmic reticulum] => 17 H+[endoplasmic reticulum] + 17 phosphate [endoplasmic reticulum] + 17 ADP [endoplasmic reticulum] + KLMA_70145_misf [endoplasmic reticulum]

4320. KLMA 70145 cycle accumulation sec acc kar2p complex (KLMA_70145_cycle_accumulation_sec_acc_Kar2p_complex)
   170 H2O[endoplasmic reticulum] + 170 ATP [endoplasmic reticulum] + KLMA_70145_misf2 [endoplasmic reticulum] => 170 H+[endoplasmic reticulum] + 170 phosphate [endoplasmic reticulum] + 170 ADP [endoplasmic reticulum] + KLMA_70145_misfolding_acc [endoplasmic reticulum]

4321. KLMA_70145_COPII_TransM_ERGL1B_sec_Sec12p_Sar1p_Sec23p_Sec24p_Bet1p_Bos1p_complex Pre budding complex forming for soluble proteins (KLMA_70145_COPII_TransM_ERGL1B_sec_Sec12p_Sar1p_Sec23p_Sec24p_Bet1p_Bos1p_complex)
   H2O[endoplasmic reticulum] + GTP [endoplasmic reticulum] + KLMA_70145 [endoplasmic reticulum] => H+[endoplasmic reticulum] + GDP [endoplasmic reticulum] + phosphate [endoplasmic reticulum] + KLMA_70145_COP_coated [endoplasmic reticulum]

4322. KLMA_70145_COPII_common_ERGLA_Sec12p_Sar1p_Sec23p_Sec24p_Erv29p COPII formation (KLMA_70145_COPII_ERGL_sec_Sec13p_Sec31p_Sec16p_Sed4p_Sec5p_Sec17p_complex)
   KLMA_70145_COP_coated [endoplasmic reticulum] => KLMA 70145 COP coated [cytoplasm]

4323. KLMA_70145_COPII_common_ERGLA_Ypt1p_Uso1p_bug1p_Bet3p_Bet5p_Trs20p_Trs23p_Trs31p_Trs33p COPII fusion (KLMA_70145_COPII_ERGL_sec_Ypt1p_Uso1p_bug1p_Bet3p_Bet5p_Trs20p_Trs23p_Trs31p_Trs33p_complex)
   H2O [cytoplasm] + GTP [cytoplasm] + KLMA 70145 COP coated [cytoplasm] => H+ [cytoplasm] + phosphate [cytoplasm] + GDP [cytoplasm] + KLMA_70145[Golgi] [Golgi]

4324. KLMA_70152_OG_M1_ERNG_FLI_NG_Cwh41p_complex ER Glycan trimming I (KLMA_70152_ERNG_FLI_NG_sec_Cwh41p_complex)
   H2O[endoplasmic reticulum] + KLMA_70152_OG_M1_G3M9 [endoplasmic reticulum] => D-glucose[endoplasmic reticulum] + KLMA_70152_OG_M1_G2M9 [endoplasmic reticulum]

4325. KLMA_70152_OG_M1_ERNG_FLII_NG_Rot2p_complex ER Glycan trimming II (KLMA_70152_ERNG_FLII_NG_sec_Rot2p_complex)
   H2O[endoplasmic reticulum] + KLMA_70152_OG_M1_G2M9 [endoplasmic reticulum] => D-glucose[endoplasmic reticulum] + KLMA_70152_OG_M1_G1M9 [endoplasmic reticulum]

4326. KLMA_70152_OG_M1_ERNG_FLIII_NG_Rot2p_complex ER Glycan trimming III (KLMA_70152_ERNG_FLIII_NG_sec_Rot2p_complex)
   H2O[endoplasmic reticulum] + KLMA_70152_OG_M1_G1M9 [endoplasmic reticulum] => D-glucose[endoplasmic reticulum] + KLMA_70152_OG_M1_M9 [endoplasmic reticulum]

4327. KLMA_70152_OG_M1_ERNG_FLIV_NG_Mns1p_complex ER demanosylation I (KLMA_70152_ERNG_FLIV_NG_sec_Mns1p_complex)
   H2O[endoplasmic reticulum] + KLMA_70152_OG_M1_M9 [endoplasmic reticulum] => D-mannose [endoplasmic reticulum] + KLMA_70152_OG_M1_M8 [endoplasmic reticulum]

4328. KLMA_70152_OG_M1_M8_COPII_TransM_ERGL1B_sec_Sec12p_Sar1p_Sec23p_Sec24p_Bet1p_Bos1p_complex Pre budding complex forming for soluble proteins (KLMA_70152_COPII_TransM_ERGL1B_sec_Sec12p_Sar1p_Sec23p_Sec24p_Bet1p_Bos1p_complex)
   H2O[endoplasmic reticulum] + GTP [endoplasmic reticulum] + KLMA_70152_OG_M1_M8 [endoplasmic reticulum] => H+[endoplasmic reticulum] + GDP [endoplasmic reticulum] + phosphate [endoplasmic reticulum] + KLMA_70152_OG_M1_M8_COP_coated [endoplasmic reticulum]

4329. KLMA_70152_OG_M1_M8_COPII_common_ERGLA_Sec12p_Sar1p_Sec23p_Sec24p_Erv29p COPII formation (KLMA_70152_COPII_ERGL_sec_Sec13p_Sec31p_Sec16p_Sed4p_Sec5p_Sec17p_complex)
   KLMA_70152_OG_M1_M8_COP_coated [endoplasmic reticulum] => KLMA 70152 OG M1 M8 COP coated [cytoplasm]

4330. KLMA_70152_OG_M1_M8_COPII_common_ERGLA_Ypt1p_Uso1p_bug1p_Bet3p_Bet5p_Trs20p_Trs23p_Trs31p_Trs33p COPII fusion (KLMA_70152_COPII_ERGL_sec_Ypt1p_Uso1p_bug1p_Bet3p_Bet5p_Trs20p_Trs23p_Trs31p_Trs33p_complex)
   H2O [cytoplasm] + GTP [cytoplasm] + KLMA 70152 OG M1 M8 COP coated [cytoplasm] => H+ [cytoplasm] + phosphate [cytoplasm] + GDP [cytoplasm] + KLMA 70152 OG M1 M8[Golgi] [Golgi]

4331. KLMA 70152 OG M1 M9 ERAD misfold sec Kar2p complex (KLMA_70152_misfold_ERAD_sec_Kar2p_complex)
   12 H2O[endoplasmic reticulum] + 12 ATP [endoplasmic reticulum] + KLMA_70152_OG_M1_M9 [endoplasmic reticulum] => 12 H+[endoplasmic reticulum] + 12 phosphate [endoplasmic reticulum] + 12 ADP [endoplasmic reticulum] + KLMA_70152_OG_M1_M9_misf [endoplasmic reticulum]

4332. KLMA_70152_OG_M1_M9_ER demanosylation_s_ERAD3A_sec_Mns1p_complex (KLMA_70152_ERAD3A_sec_Mns1p_complex)
   H2O[endoplasmic reticulum] + KLMA_70152_OG_M1_M9_misf_G1 [endoplasmic reticulum] => D-mannose [endoplasmic reticulum] + KLMA_70152_OG_M1_M9_misf_G2 [endoplasmic reticulum]

4333. KLMA_70152_OG_M1_M9_ERNG_FL_NG_Htm1p_Pdi1P complex ER demanosylation (KLMA_70152_ERAD4A_sec_Mnl1p_Pdi1p_complex)
   H2O[endoplasmic reticulum] + KLMA_70152_OG_M1_M9_misf_G2 [endoplasmic reticulum] => D-mannose [endoplasmic reticulum] + KLMA_70152_OG_M1_M9_misf_G3 [endoplasmic reticulum]

4334. KLMA 70152 OG M1 M9 cycle accumulation sec acc kar2p complex (KLMA_70152_cycle_accumulation_sec_acc_Kar2p_complex)
   120 H2O[endoplasmic reticulum] + 120 ATP [endoplasmic reticulum] + KLMA_70152_OG_M1_M9_misf2 [endoplasmic reticulum] => 120 H+[endoplasmic reticulum] + 120 phosphate [endoplasmic reticulum] + 120 ADP [endoplasmic reticulum] + KLMA_70152_OG_M1_M9_misfolding_acc [endoplasmic reticulum]

4335. KLMA_70185_ERNG_FLI_NG_Cwh41p_complex ER Glycan trimming I (KLMA_70185_ERNG_FLI_NG_sec_Cwh41p_complex)
   H2O[endoplasmic reticulum] + KLMA_70185_G3M9 [endoplasmic reticulum] => D-glucose[endoplasmic reticulum] + KLMA_70185_G2M9 [endoplasmic reticulum]

4336. KLMA_70185_ERNG_FLII_NG_Rot2p_complex ER Glycan trimming II (KLMA_70185_ERNG_FLII_NG_sec_Rot2p_complex)
   H2O[endoplasmic reticulum] + KLMA_70185_G2M9 [endoplasmic reticulum] => D-glucose[endoplasmic reticulum] + KLMA_70185_G1M9 [endoplasmic reticulum]

4337. KLMA_70185_ERNG_FLIII_NG_Rot2p_complex ER Glycan trimming III (KLMA_70185_ERNG_FLIII_NG_sec_Rot2p_complex)
   H2O[endoplasmic reticulum] + KLMA_70185_G1M9 [endoplasmic reticulum] => D-glucose[endoplasmic reticulum] + KLMA_70185_M9 [endoplasmic reticulum]

4338. KLMA_70185_ERNG_FLIV_NG_Mns1p_complex ER demanosylation I (KLMA_70185_ERNG_FLIV_NG_sec_Mns1p_complex)
   H2O[endoplasmic reticulum] + KLMA_70185_M9 [endoplasmic reticulum] => D-mannose [endoplasmic reticulum] + KLMA_70185_M8 [endoplasmic reticulum]

4339. KLMA_70185_M8_COPII_TransM_ERGL1B_sec_Sec12p_Sar1p_Sec23p_Sec24p_Bet1p_Bos1p_complex Pre budding complex forming for soluble proteins (KLMA_70185_COPII_TransM_ERGL1B_sec_Sec12p_Sar1p_Sec23p_Sec24p_Bet1p_Bos1p_complex)
   H2O[endoplasmic reticulum] + GTP [endoplasmic reticulum] + KLMA_70185_M8 [endoplasmic reticulum] => H+[endoplasmic reticulum] + GDP [endoplasmic reticulum] + phosphate [endoplasmic reticulum] + KLMA_70185_M8_COP_coated [endoplasmic reticulum]

4340. KLMA_70185_M8_COPII_common_ERGLA_Sec12p_Sar1p_Sec23p_Sec24p_Erv29p COPII formation (KLMA_70185_COPII_ERGL_sec_Sec13p_Sec31p_Sec16p_Sed4p_Sec5p_Sec17p_complex)
   KLMA_70185_M8_COP_coated [endoplasmic reticulum] => KLMA 70185 M8 COP coated [cytoplasm]

4341. KLMA_70185_M8_COPII_common_ERGLA_Ypt1p_Uso1p_bug1p_Bet3p_Bet5p_Trs20p_Trs23p_Trs31p_Trs33p COPII fusion (KLMA_70185_COPII_ERGL_sec_Ypt1p_Uso1p_bug1p_Bet3p_Bet5p_Trs20p_Trs23p_Trs31p_Trs33p_complex)
   H2O [cytoplasm] + GTP [cytoplasm] + KLMA 70185 M8 COP coated [cytoplasm] => H+ [cytoplasm] + phosphate [cytoplasm] + GDP [cytoplasm] + KLMA 70185 M8[Golgi] [Golgi]

4342. KLMA 70185 M9 ERAD misfold sec Kar2p complex (KLMA_70185_misfold_ERAD_sec_Kar2p_complex)
   6 H2O[endoplasmic reticulum] + 6 ATP [endoplasmic reticulum] + KLMA_70185_M9 [endoplasmic reticulum] => 6 H+[endoplasmic reticulum] + 6 phosphate [endoplasmic reticulum] + 6 ADP [endoplasmic reticulum] + KLMA_70185_M9_misf [endoplasmic reticulum]

4343. KLMA_70185_M9_ER demanosylation_s_ERAD3A_sec_Mns1p_complex (KLMA_70185_ERAD3A_sec_Mns1p_complex)
   H2O[endoplasmic reticulum] + KLMA_70185_M9_misf_G1 [endoplasmic reticulum] => D-mannose [endoplasmic reticulum] + KLMA_70185_M9_misf_G2 [endoplasmic reticulum]

4344. KLMA_70185_M9_ERNG_FL_NG_Htm1p_Pdi1P complex ER demanosylation (KLMA_70185_ERAD4A_sec_Mnl1p_Pdi1p_complex)
   H2O[endoplasmic reticulum] + KLMA_70185_M9_misf_G2 [endoplasmic reticulum] => D-mannose [endoplasmic reticulum] + KLMA_70185_M9_misf_G3 [endoplasmic reticulum]

4345. KLMA 70185 M9 cycle accumulation sec acc kar2p complex (KLMA_70185_cycle_accumulation_sec_acc_Kar2p_complex)
   60 H2O[endoplasmic reticulum] + 60 ATP [endoplasmic reticulum] + KLMA_70185_M9_misf2 [endoplasmic reticulum] => 60 H+[endoplasmic reticulum] + 60 phosphate [endoplasmic reticulum] + 60 ADP [endoplasmic reticulum] + KLMA_70185_M9_misfolding_acc [endoplasmic reticulum]

4346. KLMA 70186 ERAD misfold sec Kar2p complex (KLMA_70186_misfold_ERAD_sec_Kar2p_complex)
   13 H2O[endoplasmic reticulum] + 13 ATP [endoplasmic reticulum] + KLMA_70186 [endoplasmic reticulum] => 13 H+[endoplasmic reticulum] + 13 phosphate [endoplasmic reticulum] + 13 ADP [endoplasmic reticulum] + KLMA_70186_misf [endoplasmic reticulum]

4347. KLMA 70186 cycle accumulation sec acc kar2p complex (KLMA_70186_cycle_accumulation_sec_acc_Kar2p_complex)
   130 H2O[endoplasmic reticulum] + 130 ATP [endoplasmic reticulum] + KLMA_70186_misf2 [endoplasmic reticulum] => 130 H+[endoplasmic reticulum] + 130 phosphate [endoplasmic reticulum] + 130 ADP [endoplasmic reticulum] + KLMA_70186_misfolding_acc [endoplasmic reticulum]

4348. KLMA_70186_COPII_TransM_ERGL1B_sec_Sec12p_Sar1p_Sec23p_Sec24p_Bet1p_Bos1p_complex Pre budding complex forming for soluble proteins (KLMA_70186_COPII_TransM_ERGL1B_sec_Sec12p_Sar1p_Sec23p_Sec24p_Bet1p_Bos1p_complex)
   H2O[endoplasmic reticulum] + GTP [endoplasmic reticulum] + KLMA_70186 [endoplasmic reticulum] => H+[endoplasmic reticulum] + GDP [endoplasmic reticulum] + phosphate [endoplasmic reticulum] + KLMA_70186_COP_coated [endoplasmic reticulum]

4349. KLMA_70186_COPII_common_ERGLA_Sec12p_Sar1p_Sec23p_Sec24p_Erv29p COPII formation (KLMA_70186_COPII_ERGL_sec_Sec13p_Sec31p_Sec16p_Sed4p_Sec5p_Sec17p_complex)
   KLMA_70186_COP_coated [endoplasmic reticulum] => KLMA 70186 COP coated [cytoplasm]

4350. KLMA_70186_COPII_common_ERGLA_Ypt1p_Uso1p_bug1p_Bet3p_Bet5p_Trs20p_Trs23p_Trs31p_Trs33p COPII fusion (KLMA_70186_COPII_ERGL_sec_Ypt1p_Uso1p_bug1p_Bet3p_Bet5p_Trs20p_Trs23p_Trs31p_Trs33p_complex)
   H2O [cytoplasm] + GTP [cytoplasm] + KLMA 70186 COP coated [cytoplasm] => H+ [cytoplasm] + phosphate [cytoplasm] + GDP [cytoplasm] + KLMA_70186[Golgi] [Golgi]

4351. KLMA_70191_OG_M1_ERNG_FLI_NG_Cwh41p_complex ER Glycan trimming I (KLMA_70191_ERNG_FLI_NG_sec_Cwh41p_complex)
   10 H2O[endoplasmic reticulum] + KLMA_70191_OG_M1_G3M9 [endoplasmic reticulum] => 10 D-glucose[endoplasmic reticulum] + KLMA_70191_OG_M1_G2M9 [endoplasmic reticulum]

4352. KLMA_70191_OG_M1_ERNG_FLII_NG_Rot2p_complex ER Glycan trimming II (KLMA_70191_ERNG_FLII_NG_sec_Rot2p_complex)
   10 H2O[endoplasmic reticulum] + KLMA_70191_OG_M1_G2M9 [endoplasmic reticulum] => 10 D-glucose[endoplasmic reticulum] + KLMA_70191_OG_M1_G1M9 [endoplasmic reticulum]

4353. KLMA_70191_OG_M1_ERNG_FLIII_NG_Rot2p_complex ER Glycan trimming III (KLMA_70191_ERNG_FLIII_NG_sec_Rot2p_complex)
   10 H2O[endoplasmic reticulum] + KLMA_70191_OG_M1_G1M9 [endoplasmic reticulum] => 10 D-glucose[endoplasmic reticulum] + KLMA_70191_OG_M1_M9 [endoplasmic reticulum]

4354. KLMA_70191_OG_M1_ERNG_FLIV_NG_Mns1p_complex ER demanosylation I (KLMA_70191_ERNG_FLIV_NG_sec_Mns1p_complex)
   10 H2O[endoplasmic reticulum] + KLMA_70191_OG_M1_M9 [endoplasmic reticulum] => 10 D-mannose [endoplasmic reticulum] + KLMA_70191_OG_M1_M8 [endoplasmic reticulum]

4355. KLMA_70191_OG_M1_M8_COPII_TransM_ERGL1B_sec_Sec12p_Sar1p_Sec23p_Sec24p_Bet1p_Bos1p_complex Pre budding complex forming for soluble proteins (KLMA_70191_COPII_TransM_ERGL1B_sec_Sec12p_Sar1p_Sec23p_Sec24p_Bet1p_Bos1p_complex)
   H2O[endoplasmic reticulum] + GTP [endoplasmic reticulum] + KLMA_70191_OG_M1_M8 [endoplasmic reticulum] => H+[endoplasmic reticulum] + GDP [endoplasmic reticulum] + phosphate [endoplasmic reticulum] + KLMA_70191_OG_M1_M8_COP_coated [endoplasmic reticulum]

4356. KLMA_70191_OG_M1_M8_COPII_common_ERGLA_Sec12p_Sar1p_Sec23p_Sec24p_Erv29p COPII formation (KLMA_70191_COPII_ERGL_sec_Sec13p_Sec31p_Sec16p_Sed4p_Sec5p_Sec17p_complex)
   KLMA_70191_OG_M1_M8_COP_coated [endoplasmic reticulum] => KLMA 70191 OG M1 M8 COP coated [cytoplasm]

4357. KLMA_70191_OG_M1_M8_COPII_common_ERGLA_Ypt1p_Uso1p_bug1p_Bet3p_Bet5p_Trs20p_Trs23p_Trs31p_Trs33p COPII fusion (KLMA_70191_COPII_ERGL_sec_Ypt1p_Uso1p_bug1p_Bet3p_Bet5p_Trs20p_Trs23p_Trs31p_Trs33p_complex)
   H2O [cytoplasm] + GTP [cytoplasm] + KLMA 70191 OG M1 M8 COP coated [cytoplasm] => H+ [cytoplasm] + phosphate [cytoplasm] + GDP [cytoplasm] + KLMA 70191 OG M1 M8[Golgi] [Golgi]

4358. KLMA 70191 OG M1 M9 ERAD misfold sec Kar2p complex (KLMA_70191_misfold_ERAD_sec_Kar2p_complex)
   29 H2O[endoplasmic reticulum] + 29 ATP [endoplasmic reticulum] + KLMA_70191_OG_M1_M9 [endoplasmic reticulum] => 29 H+[endoplasmic reticulum] + 29 phosphate [endoplasmic reticulum] + 29 ADP [endoplasmic reticulum] + KLMA_70191_OG_M1_M9_misf [endoplasmic reticulum]

4359. KLMA_70191_OG_M1_M9_ER demanosylation_s_ERAD3A_sec_Mns1p_complex (KLMA_70191_ERAD3A_sec_Mns1p_complex)
   10 H2O[endoplasmic reticulum] + KLMA_70191_OG_M1_M9_misf_G1 [endoplasmic reticulum] => 10 D-mannose [endoplasmic reticulum] + KLMA_70191_OG_M1_M9_misf_G2 [endoplasmic reticulum]

4360. KLMA_70191_OG_M1_M9_ERNG_FL_NG_Htm1p_Pdi1P complex ER demanosylation (KLMA_70191_ERAD4A_sec_Mnl1p_Pdi1p_complex)
   10 H2O[endoplasmic reticulum] + KLMA_70191_OG_M1_M9_misf_G2 [endoplasmic reticulum] => 10 D-mannose [endoplasmic reticulum] + KLMA_70191_OG_M1_M9_misf_G3 [endoplasmic reticulum]

4361. KLMA 70191 OG M1 M9 cycle accumulation sec acc kar2p complex (KLMA_70191_cycle_accumulation_sec_acc_Kar2p_complex)
   290 H2O[endoplasmic reticulum] + 290 ATP [endoplasmic reticulum] + KLMA_70191_OG_M1_M9_misf2 [endoplasmic reticulum] => 290 H+[endoplasmic reticulum] + 290 phosphate [endoplasmic reticulum] + 290 ADP [endoplasmic reticulum] + KLMA_70191_OG_M1_M9_misfolding_acc [endoplasmic reticulum]

4362. KLMA_70199_OG_M1_ERNG_FLI_NG_Cwh41p_complex ER Glycan trimming I (KLMA_70199_ERNG_FLI_NG_sec_Cwh41p_complex)
   5 H2O[endoplasmic reticulum] + KLMA_70199_OG_M1_G3M9 [endoplasmic reticulum] => 5 D-glucose[endoplasmic reticulum] + KLMA_70199_OG_M1_G2M9 [endoplasmic reticulum]

4363. KLMA_70199_OG_M1_ERNG_FLII_NG_Rot2p_complex ER Glycan trimming II (KLMA_70199_ERNG_FLII_NG_sec_Rot2p_complex)
   5 H2O[endoplasmic reticulum] + KLMA_70199_OG_M1_G2M9 [endoplasmic reticulum] => 5 D-glucose[endoplasmic reticulum] + KLMA_70199_OG_M1_G1M9 [endoplasmic reticulum]

4364. KLMA_70199_OG_M1_ERNG_FLIII_NG_Rot2p_complex ER Glycan trimming III (KLMA_70199_ERNG_FLIII_NG_sec_Rot2p_complex)
   5 H2O[endoplasmic reticulum] + KLMA_70199_OG_M1_G1M9 [endoplasmic reticulum] => 5 D-glucose[endoplasmic reticulum] + KLMA_70199_OG_M1_M9 [endoplasmic reticulum]

4365. KLMA_70199_OG_M1_ERNG_FLIV_NG_Mns1p_complex ER demanosylation I (KLMA_70199_ERNG_FLIV_NG_sec_Mns1p_complex)
   5 H2O[endoplasmic reticulum] + KLMA_70199_OG_M1_M9 [endoplasmic reticulum] => 5 D-mannose [endoplasmic reticulum] + KLMA_70199_OG_M1_M8 [endoplasmic reticulum]

4366. KLMA_70199_OG_M1_M8_COPII_TransM_ERGL1B_sec_Sec12p_Sar1p_Sec23p_Sec24p_Bet1p_Bos1p_complex Pre budding complex forming for soluble proteins (KLMA_70199_COPII_TransM_ERGL1B_sec_Sec12p_Sar1p_Sec23p_Sec24p_Bet1p_Bos1p_complex)
   H2O[endoplasmic reticulum] + GTP [endoplasmic reticulum] + KLMA_70199_OG_M1_M8 [endoplasmic reticulum] => H+[endoplasmic reticulum] + GDP [endoplasmic reticulum] + phosphate [endoplasmic reticulum] + KLMA_70199_OG_M1_M8_COP_coated [endoplasmic reticulum]

4367. KLMA_70199_OG_M1_M8_COPII_common_ERGLA_Sec12p_Sar1p_Sec23p_Sec24p_Erv29p COPII formation (KLMA_70199_COPII_ERGL_sec_Sec13p_Sec31p_Sec16p_Sed4p_Sec5p_Sec17p_complex)
   KLMA_70199_OG_M1_M8_COP_coated [endoplasmic reticulum] => KLMA 70199 OG M1 M8 COP coated [cytoplasm]

4368. KLMA_70199_OG_M1_M8_COPII_common_ERGLA_Ypt1p_Uso1p_bug1p_Bet3p_Bet5p_Trs20p_Trs23p_Trs31p_Trs33p COPII fusion (KLMA_70199_COPII_ERGL_sec_Ypt1p_Uso1p_bug1p_Bet3p_Bet5p_Trs20p_Trs23p_Trs31p_Trs33p_complex)
   H2O [cytoplasm] + GTP [cytoplasm] + KLMA 70199 OG M1 M8 COP coated [cytoplasm] => H+ [cytoplasm] + phosphate [cytoplasm] + GDP [cytoplasm] + KLMA 70199 OG M1 M8[Golgi] [Golgi]

4369. KLMA 70199 OG M1 M9 ERAD misfold sec Kar2p complex (KLMA_70199_misfold_ERAD_sec_Kar2p_complex)
   13 H2O[endoplasmic reticulum] + 13 ATP [endoplasmic reticulum] + KLMA_70199_OG_M1_M9 [endoplasmic reticulum] => 13 H+[endoplasmic reticulum] + 13 phosphate [endoplasmic reticulum] + 13 ADP [endoplasmic reticulum] + KLMA_70199_OG_M1_M9_misf [endoplasmic reticulum]

4370. KLMA_40539_GPI_the luminal part of the protein is attached to a GPI anchor via a phosphoethanolaminethe luminal part of the protein is attached to a GPI anchor via a phosphoethanolamine_GPIR_complex (KLMA_40539_GPIRI_sec_GPIR_complex)
   6-O-2-O-((2-aminoethyl)phosphoryl)-alpha-D-mannosyl-(1-2)-{alpha-D-mannosyl-2-O-((2-aminoethyl)phosphoryl)-(1-2)-alpha-D-mannosyl-(1-6)-2-O-((2-aminoethyl)phosphoryl)-alpha-D-mannosyl-(1-4)-alpha-D-glucosaminyl}-O-acyl-1-phosphatidyl-1D-myo-inositol [endoplasmic reticulum] + KLMA_40539 [endoplasmic reticulum] => H2O[endoplasmic reticulum] + KLMA_40539_GPI_G1 [endoplasmic reticulum]

4371. KLMA_40539_GPI_removes the acyl chain from the inositol_Bst1p (KLMA_40539_GPIRII_sec_Bst1p_complex)
   KLMA_40539_GPI_G1 [endoplasmic reticulum] => palmitate [endoplasmic reticulum membrane] + KLMA_40539_GPI_G2 [endoplasmic reticulum]

4372. KLMA_70199_OG_M1_M9_ER demanosylation_s_ERAD3A_sec_Mns1p_complex (KLMA_70199_ERAD3A_sec_Mns1p_complex)
   5 H2O[endoplasmic reticulum] + KLMA_70199_OG_M1_M9_misf_G1 [endoplasmic reticulum] => 5 D-mannose [endoplasmic reticulum] + KLMA_70199_OG_M1_M9_misf_G2 [endoplasmic reticulum]

4373. KLMA_70199_OG_M1_M9_ERNG_FL_NG_Htm1p_Pdi1P complex ER demanosylation (KLMA_70199_ERAD4A_sec_Mnl1p_Pdi1p_complex)
   5 H2O[endoplasmic reticulum] + KLMA_70199_OG_M1_M9_misf_G2 [endoplasmic reticulum] => 5 D-mannose [endoplasmic reticulum] + KLMA_70199_OG_M1_M9_misf_G3 [endoplasmic reticulum]

4374. KLMA 70199 OG M1 M9 cycle accumulation sec acc kar2p complex (KLMA_70199_cycle_accumulation_sec_acc_Kar2p_complex)
   130 H2O[endoplasmic reticulum] + 130 ATP [endoplasmic reticulum] + KLMA_70199_OG_M1_M9_misf2 [endoplasmic reticulum] => 130 H+[endoplasmic reticulum] + 130 phosphate [endoplasmic reticulum] + 130 ADP [endoplasmic reticulum] + KLMA_70199_OG_M1_M9_misfolding_acc [endoplasmic reticulum]

4375. KLMA_70202_ERNG_FLI_NG_Cwh41p_complex ER Glycan trimming I (KLMA_70202_ERNG_FLI_NG_sec_Cwh41p_complex)
   H2O[endoplasmic reticulum] + KLMA_70202_G3M9 [endoplasmic reticulum] => D-glucose[endoplasmic reticulum] + KLMA_70202_G2M9 [endoplasmic reticulum]

4376. KLMA_70202_ERNG_FLII_NG_Rot2p_complex ER Glycan trimming II (KLMA_70202_ERNG_FLII_NG_sec_Rot2p_complex)
   H2O[endoplasmic reticulum] + KLMA_70202_G2M9 [endoplasmic reticulum] => D-glucose[endoplasmic reticulum] + KLMA_70202_G1M9 [endoplasmic reticulum]

4377. KLMA_70202_ERNG_FLIII_NG_Rot2p_complex ER Glycan trimming III (KLMA_70202_ERNG_FLIII_NG_sec_Rot2p_complex)
   H2O[endoplasmic reticulum] + KLMA_70202_G1M9 [endoplasmic reticulum] => D-glucose[endoplasmic reticulum] + KLMA_70202_M9 [endoplasmic reticulum]

4378. KLMA_70202_ERNG_FLIV_NG_Mns1p_complex ER demanosylation I (KLMA_70202_ERNG_FLIV_NG_sec_Mns1p_complex)
   H2O[endoplasmic reticulum] + KLMA_70202_M9 [endoplasmic reticulum] => D-mannose [endoplasmic reticulum] + KLMA_70202_M8 [endoplasmic reticulum]

4379. KLMA_70202_M8_COPII_TransM_ERGL1B_sec_Sec12p_Sar1p_Sec23p_Sec24p_Bet1p_Bos1p_complex Pre budding complex forming for soluble proteins (KLMA_70202_COPII_TransM_ERGL1B_sec_Sec12p_Sar1p_Sec23p_Sec24p_Bet1p_Bos1p_complex)
   H2O[endoplasmic reticulum] + GTP [endoplasmic reticulum] + KLMA_70202_M8 [endoplasmic reticulum] => H+[endoplasmic reticulum] + GDP [endoplasmic reticulum] + phosphate [endoplasmic reticulum] + KLMA_70202_M8_COP_coated [endoplasmic reticulum]

4380. KLMA_70202_M8_COPII_common_ERGLA_Sec12p_Sar1p_Sec23p_Sec24p_Erv29p COPII formation (KLMA_70202_COPII_ERGL_sec_Sec13p_Sec31p_Sec16p_Sed4p_Sec5p_Sec17p_complex)
   KLMA_70202_M8_COP_coated [endoplasmic reticulum] => KLMA 70202 M8 COP coated [cytoplasm]

4381. KLMA_70202_M8_COPII_common_ERGLA_Ypt1p_Uso1p_bug1p_Bet3p_Bet5p_Trs20p_Trs23p_Trs31p_Trs33p COPII fusion (KLMA_70202_COPII_ERGL_sec_Ypt1p_Uso1p_bug1p_Bet3p_Bet5p_Trs20p_Trs23p_Trs31p_Trs33p_complex)
   H2O [cytoplasm] + GTP [cytoplasm] + KLMA 70202 M8 COP coated [cytoplasm] => H+ [cytoplasm] + phosphate [cytoplasm] + GDP [cytoplasm] + KLMA 70202 M8[Golgi] [Golgi]

4382. KLMA 70202 M9 ERAD misfold sec Kar2p complex (KLMA_70202_misfold_ERAD_sec_Kar2p_complex)
   5 H2O[endoplasmic reticulum] + 5 ATP [endoplasmic reticulum] + KLMA_70202_M9 [endoplasmic reticulum] => 5 H+[endoplasmic reticulum] + 5 phosphate [endoplasmic reticulum] + 5 ADP [endoplasmic reticulum] + KLMA_70202_M9_misf [endoplasmic reticulum]

4383. KLMA_70202_M9_ER demanosylation_s_ERAD3A_sec_Mns1p_complex (KLMA_70202_ERAD3A_sec_Mns1p_complex)
   H2O[endoplasmic reticulum] + KLMA_70202_M9_misf_G1 [endoplasmic reticulum] => D-mannose [endoplasmic reticulum] + KLMA_70202_M9_misf_G2 [endoplasmic reticulum]

4384. KLMA_70202_M9_ERNG_FL_NG_Htm1p_Pdi1P complex ER demanosylation (KLMA_70202_ERAD4A_sec_Mnl1p_Pdi1p_complex)
   H2O[endoplasmic reticulum] + KLMA_70202_M9_misf_G2 [endoplasmic reticulum] => D-mannose [endoplasmic reticulum] + KLMA_70202_M9_misf_G3 [endoplasmic reticulum]

4385. KLMA 70202 M9 cycle accumulation sec acc kar2p complex (KLMA_70202_cycle_accumulation_sec_acc_Kar2p_complex)
   50 H2O[endoplasmic reticulum] + 50 ATP [endoplasmic reticulum] + KLMA_70202_M9_misf2 [endoplasmic reticulum] => 50 H+[endoplasmic reticulum] + 50 phosphate [endoplasmic reticulum] + 50 ADP [endoplasmic reticulum] + KLMA_70202_M9_misfolding_acc [endoplasmic reticulum]

4386. KLMA 70214 ERAD misfold sec Kar2p complex (KLMA_70214_misfold_ERAD_sec_Kar2p_complex)
   14 H2O[endoplasmic reticulum] + 14 ATP [endoplasmic reticulum] + KLMA_70214 [endoplasmic reticulum] => 14 H+[endoplasmic reticulum] + 14 phosphate [endoplasmic reticulum] + 14 ADP [endoplasmic reticulum] + KLMA_70214_misf [endoplasmic reticulum]

4387. KLMA 70214 cycle accumulation sec acc kar2p complex (KLMA_70214_cycle_accumulation_sec_acc_Kar2p_complex)
   140 H2O[endoplasmic reticulum] + 140 ATP [endoplasmic reticulum] + KLMA_70214_misf2 [endoplasmic reticulum] => 140 H+[endoplasmic reticulum] + 140 phosphate [endoplasmic reticulum] + 140 ADP [endoplasmic reticulum] + KLMA_70214_misfolding_acc [endoplasmic reticulum]

4388. KLMA_70214_COPII_TransM_ERGL1B_sec_Sec12p_Sar1p_Sec23p_Sec24p_Bet1p_Bos1p_complex Pre budding complex forming for soluble proteins (KLMA_70214_COPII_TransM_ERGL1B_sec_Sec12p_Sar1p_Sec23p_Sec24p_Bet1p_Bos1p_complex)
   H2O[endoplasmic reticulum] + GTP [endoplasmic reticulum] + KLMA_70214 [endoplasmic reticulum] => H+[endoplasmic reticulum] + GDP [endoplasmic reticulum] + phosphate [endoplasmic reticulum] + KLMA_70214_COP_coated [endoplasmic reticulum]

4389. KLMA_70214_COPII_common_ERGLA_Sec12p_Sar1p_Sec23p_Sec24p_Erv29p COPII formation (KLMA_70214_COPII_ERGL_sec_Sec13p_Sec31p_Sec16p_Sed4p_Sec5p_Sec17p_complex)
   KLMA_70214_COP_coated [endoplasmic reticulum] => KLMA 70214 COP coated [cytoplasm]

4390. KLMA_70214_COPII_common_ERGLA_Ypt1p_Uso1p_bug1p_Bet3p_Bet5p_Trs20p_Trs23p_Trs31p_Trs33p COPII fusion (KLMA_70214_COPII_ERGL_sec_Ypt1p_Uso1p_bug1p_Bet3p_Bet5p_Trs20p_Trs23p_Trs31p_Trs33p_complex)
   H2O [cytoplasm] + GTP [cytoplasm] + KLMA 70214 COP coated [cytoplasm] => H+ [cytoplasm] + phosphate [cytoplasm] + GDP [cytoplasm] + KLMA_70214[Golgi] [Golgi]

4391. KLMA 70216 OG M1 ERAD misfold sec Kar2p complex (KLMA_70216_misfold_ERAD_sec_Kar2p_complex)
   4 H2O[endoplasmic reticulum] + 4 ATP [endoplasmic reticulum] + KLMA_70216_OG_M1 [endoplasmic reticulum] => 4 H+[endoplasmic reticulum] + 4 phosphate [endoplasmic reticulum] + 4 ADP [endoplasmic reticulum] + KLMA_70216_OG_M1_misf [endoplasmic reticulum]

4392. KLMA 70216 OG M1 cycle accumulation sec acc kar2p complex (KLMA_70216_cycle_accumulation_sec_acc_Kar2p_complex)
   40 H2O[endoplasmic reticulum] + 40 ATP [endoplasmic reticulum] + KLMA_70216_OG_M1_misf2 [endoplasmic reticulum] => 40 H+[endoplasmic reticulum] + 40 phosphate [endoplasmic reticulum] + 40 ADP [endoplasmic reticulum] + KLMA_70216_OG_M1_misfolding_acc [endoplasmic reticulum]

4393. KLMA_70216_OG_M1_COPII_TransM_ERGL1B_sec_Sec12p_Sar1p_Sec23p_Sec24p_Bet1p_Bos1p_complex Pre budding complex forming for soluble proteins (KLMA_70216_COPII_TransM_ERGL1B_sec_Sec12p_Sar1p_Sec23p_Sec24p_Bet1p_Bos1p_complex)
   H2O[endoplasmic reticulum] + GTP [endoplasmic reticulum] + KLMA_70216_OG_M1 [endoplasmic reticulum] => H+[endoplasmic reticulum] + GDP [endoplasmic reticulum] + phosphate [endoplasmic reticulum] + KLMA_70216_OG_M1_COP_coated [endoplasmic reticulum]

4394. KLMA_70216_OG_M1_COPII_common_ERGLA_Sec12p_Sar1p_Sec23p_Sec24p_Erv29p COPII formation (KLMA_70216_COPII_ERGL_sec_Sec13p_Sec31p_Sec16p_Sed4p_Sec5p_Sec17p_complex)
   KLMA_70216_OG_M1_COP_coated [endoplasmic reticulum] => KLMA 70216 OG M1 COP coated [cytoplasm]

4395. KLMA_70216_OG_M1_COPII_common_ERGLA_Ypt1p_Uso1p_bug1p_Bet3p_Bet5p_Trs20p_Trs23p_Trs31p_Trs33p COPII fusion (KLMA_70216_COPII_ERGL_sec_Ypt1p_Uso1p_bug1p_Bet3p_Bet5p_Trs20p_Trs23p_Trs31p_Trs33p_complex)
   H2O [cytoplasm] + GTP [cytoplasm] + KLMA 70216 OG M1 COP coated [cytoplasm] => H+ [cytoplasm] + phosphate [cytoplasm] + GDP [cytoplasm] + KLMA 70216 OG M1[Golgi] [Golgi]

4396. KLMA_70218_GPI_removal of the unsaturated acyl chain at the sn-2 position of diacylglycerol to form lyso-GPI_Per1p (KLMA_70218_GPIRIII_sec_Per1p_complex)
   H2O[endoplasmic reticulum] + KLMA_70218_GPI_G2 [endoplasmic reticulum] => oleate [endoplasmic reticulum] + KLMA_70218_GPI_G3 [endoplasmic reticulum]

4397. KLMA 70218 GPI G6 GPImisfoldII (KLMA_70218_ERAD5A)
   H2O[endoplasmic reticulum] + KLMA_70218_GPI_G6_misf_G3 [endoplasmic reticulum] => 6-O-2-O-alpha-D-mannosyl-(1-2)-{alpha-D-mannosyl-2-O-((2-aminoethyl)phosphoryl)-(1-2)-alpha-D-mannosyl-(1-6)-2-O-((2-aminoethyl)phosphoryl)-alpha-D-mannosyl-(1-4)-alpha-D-glucosaminyl}-O-inositol-P-ceramide C (C26) [endoplasmic reticulum] + KLMA_70218_GPI_G6_misf_G4 [endoplasmic reticulum]

4398. KLMA 70218 GPI G6 cycle accumulation sec acc kar2p complex (KLMA_70218_cycle_accumulation_sec_acc_Kar2p_complex)
   70 H2O[endoplasmic reticulum] + 70 ATP [endoplasmic reticulum] + KLMA_70218_GPI_G6_misf2 [endoplasmic reticulum] => 70 H+[endoplasmic reticulum] + 70 phosphate [endoplasmic reticulum] + 70 ADP [endoplasmic reticulum] + KLMA_70218_GPI_G6_misfolding_acc [endoplasmic reticulum]

4399. KLMA_70223_ERNG_FLI_NG_Cwh41p_complex ER Glycan trimming I (KLMA_70223_ERNG_FLI_NG_sec_Cwh41p_complex)
   2 H2O[endoplasmic reticulum] + KLMA_70223_G3M9 [endoplasmic reticulum] => 2 D-glucose[endoplasmic reticulum] + KLMA_70223_G2M9 [endoplasmic reticulum]

4400. KLMA_70223_ERNG_FLII_NG_Rot2p_complex ER Glycan trimming II (KLMA_70223_ERNG_FLII_NG_sec_Rot2p_complex)
   2 H2O[endoplasmic reticulum] + KLMA_70223_G2M9 [endoplasmic reticulum] => 2 D-glucose[endoplasmic reticulum] + KLMA_70223_G1M9 [endoplasmic reticulum]

4401. KLMA_70223_ERNG_FLIII_NG_Rot2p_complex ER Glycan trimming III (KLMA_70223_ERNG_FLIII_NG_sec_Rot2p_complex)
   2 H2O[endoplasmic reticulum] + KLMA_70223_G1M9 [endoplasmic reticulum] => 2 D-glucose[endoplasmic reticulum] + KLMA_70223_M9 [endoplasmic reticulum]

4402. KLMA_70223_ERNG_FLIV_NG_Mns1p_complex ER demanosylation I (KLMA_70223_ERNG_FLIV_NG_sec_Mns1p_complex)
   2 H2O[endoplasmic reticulum] + KLMA_70223_M9 [endoplasmic reticulum] => 2 D-mannose [endoplasmic reticulum] + KLMA_70223_M8 [endoplasmic reticulum]

4403. KLMA_70223_M8_COPII_TransM_ERGL1B_sec_Sec12p_Sar1p_Sec23p_Sec24p_Bet1p_Bos1p_complex Pre budding complex forming for soluble proteins (KLMA_70223_COPII_TransM_ERGL1B_sec_Sec12p_Sar1p_Sec23p_Sec24p_Bet1p_Bos1p_complex)
   H2O[endoplasmic reticulum] + GTP [endoplasmic reticulum] + KLMA_70223_M8 [endoplasmic reticulum] => H+[endoplasmic reticulum] + GDP [endoplasmic reticulum] + phosphate [endoplasmic reticulum] + KLMA_70223_M8_COP_coated [endoplasmic reticulum]

4404. KLMA_70223_M8_COPII_common_ERGLA_Sec12p_Sar1p_Sec23p_Sec24p_Erv29p COPII formation (KLMA_70223_COPII_ERGL_sec_Sec13p_Sec31p_Sec16p_Sed4p_Sec5p_Sec17p_complex)
   KLMA_70223_M8_COP_coated [endoplasmic reticulum] => KLMA 70223 M8 COP coated [cytoplasm]

4405. KLMA_70223_M8_COPII_common_ERGLA_Ypt1p_Uso1p_bug1p_Bet3p_Bet5p_Trs20p_Trs23p_Trs31p_Trs33p COPII fusion (KLMA_70223_COPII_ERGL_sec_Ypt1p_Uso1p_bug1p_Bet3p_Bet5p_Trs20p_Trs23p_Trs31p_Trs33p_complex)
   H2O [cytoplasm] + GTP [cytoplasm] + KLMA 70223 M8 COP coated [cytoplasm] => H+ [cytoplasm] + phosphate [cytoplasm] + GDP [cytoplasm] + KLMA 70223 M8[Golgi] [Golgi]

4406. KLMA 70223 M9 ERAD misfold sec Kar2p complex (KLMA_70223_misfold_ERAD_sec_Kar2p_complex)
   8 H2O[endoplasmic reticulum] + 8 ATP [endoplasmic reticulum] + KLMA_70223_M9 [endoplasmic reticulum] => 8 H+[endoplasmic reticulum] + 8 phosphate [endoplasmic reticulum] + 8 ADP [endoplasmic reticulum] + KLMA_70223_M9_misf [endoplasmic reticulum]

4407. KLMA_70223_M9_ER demanosylation_s_ERAD3A_sec_Mns1p_complex (KLMA_70223_ERAD3A_sec_Mns1p_complex)
   2 H2O[endoplasmic reticulum] + KLMA_70223_M9_misf_G1 [endoplasmic reticulum] => 2 D-mannose [endoplasmic reticulum] + KLMA_70223_M9_misf_G2 [endoplasmic reticulum]

4408. KLMA_70223_M9_ERNG_FL_NG_Htm1p_Pdi1P complex ER demanosylation (KLMA_70223_ERAD4A_sec_Mnl1p_Pdi1p_complex)
   2 H2O[endoplasmic reticulum] + KLMA_70223_M9_misf_G2 [endoplasmic reticulum] => 2 D-mannose [endoplasmic reticulum] + KLMA_70223_M9_misf_G3 [endoplasmic reticulum]

4409. KLMA 70223 M9 cycle accumulation sec acc kar2p complex (KLMA_70223_cycle_accumulation_sec_acc_Kar2p_complex)
   80 H2O[endoplasmic reticulum] + 80 ATP [endoplasmic reticulum] + KLMA_70223_M9_misf2 [endoplasmic reticulum] => 80 H+[endoplasmic reticulum] + 80 phosphate [endoplasmic reticulum] + 80 ADP [endoplasmic reticulum] + KLMA_70223_M9_misfolding_acc [endoplasmic reticulum]

4410. KLMA 70251 OG M1 ERAD misfold sec Kar2p complex (KLMA_70251_misfold_ERAD_sec_Kar2p_complex)
   14 H2O[endoplasmic reticulum] + 14 ATP [endoplasmic reticulum] + KLMA_70251_OG_M1 [endoplasmic reticulum] => 14 H+[endoplasmic reticulum] + 14 phosphate [endoplasmic reticulum] + 14 ADP [endoplasmic reticulum] + KLMA_70251_OG_M1_misf [endoplasmic reticulum]

4411. KLMA 70251 OG M1 cycle accumulation sec acc kar2p complex (KLMA_70251_cycle_accumulation_sec_acc_Kar2p_complex)
   140 H2O[endoplasmic reticulum] + 140 ATP [endoplasmic reticulum] + KLMA_70251_OG_M1_misf2 [endoplasmic reticulum] => 140 H+[endoplasmic reticulum] + 140 phosphate [endoplasmic reticulum] + 140 ADP [endoplasmic reticulum] + KLMA_70251_OG_M1_misfolding_acc [endoplasmic reticulum]

4412. KLMA_70251_OG_M1_COPII_TransM_ERGL1B_sec_Sec12p_Sar1p_Sec23p_Sec24p_Bet1p_Bos1p_complex Pre budding complex forming for soluble proteins (KLMA_70251_COPII_TransM_ERGL1B_sec_Sec12p_Sar1p_Sec23p_Sec24p_Bet1p_Bos1p_complex)
   H2O[endoplasmic reticulum] + GTP [endoplasmic reticulum] + KLMA_70251_OG_M1 [endoplasmic reticulum] => H+[endoplasmic reticulum] + GDP [endoplasmic reticulum] + phosphate [endoplasmic reticulum] + KLMA_70251_OG_M1_COP_coated [endoplasmic reticulum]

4413. KLMA_70251_OG_M1_COPII_common_ERGLA_Sec12p_Sar1p_Sec23p_Sec24p_Erv29p COPII formation (KLMA_70251_COPII_ERGL_sec_Sec13p_Sec31p_Sec16p_Sed4p_Sec5p_Sec17p_complex)
   KLMA_70251_OG_M1_COP_coated [endoplasmic reticulum] => KLMA 70251 OG M1 COP coated [cytoplasm]

4414. KLMA_70251_OG_M1_COPII_common_ERGLA_Ypt1p_Uso1p_bug1p_Bet3p_Bet5p_Trs20p_Trs23p_Trs31p_Trs33p COPII fusion (KLMA_70251_COPII_ERGL_sec_Ypt1p_Uso1p_bug1p_Bet3p_Bet5p_Trs20p_Trs23p_Trs31p_Trs33p_complex)
   H2O [cytoplasm] + GTP [cytoplasm] + KLMA 70251 OG M1 COP coated [cytoplasm] => H+ [cytoplasm] + phosphate [cytoplasm] + GDP [cytoplasm] + KLMA 70251 OG M1[Golgi] [Golgi]

4415. KLMA_70262_ERNG_FLI_NG_Cwh41p_complex ER Glycan trimming I (KLMA_70262_ERNG_FLI_NG_sec_Cwh41p_complex)
   3 H2O[endoplasmic reticulum] + KLMA_70262_G3M9 [endoplasmic reticulum] => 3 D-glucose[endoplasmic reticulum] + KLMA_70262_G2M9 [endoplasmic reticulum]

4416. KLMA_70262_ERNG_FLII_NG_Rot2p_complex ER Glycan trimming II (KLMA_70262_ERNG_FLII_NG_sec_Rot2p_complex)
   3 H2O[endoplasmic reticulum] + KLMA_70262_G2M9 [endoplasmic reticulum] => 3 D-glucose[endoplasmic reticulum] + KLMA_70262_G1M9 [endoplasmic reticulum]

4417. KLMA_70262_ERNG_FLIII_NG_Rot2p_complex ER Glycan trimming III (KLMA_70262_ERNG_FLIII_NG_sec_Rot2p_complex)
   3 H2O[endoplasmic reticulum] + KLMA_70262_G1M9 [endoplasmic reticulum] => 3 D-glucose[endoplasmic reticulum] + KLMA_70262_M9 [endoplasmic reticulum]

4418. KLMA_70262_ERNG_FLIV_NG_Mns1p_complex ER demanosylation I (KLMA_70262_ERNG_FLIV_NG_sec_Mns1p_complex)
   3 H2O[endoplasmic reticulum] + KLMA_70262_M9 [endoplasmic reticulum] => 3 D-mannose [endoplasmic reticulum] + KLMA_70262_M8 [endoplasmic reticulum]

4419. KLMA_70262_M8_COPII_TransM_ERGL1B_sec_Sec12p_Sar1p_Sec23p_Sec24p_Bet1p_Bos1p_complex Pre budding complex forming for soluble proteins (KLMA_70262_COPII_TransM_ERGL1B_sec_Sec12p_Sar1p_Sec23p_Sec24p_Bet1p_Bos1p_complex)
   H2O[endoplasmic reticulum] + GTP [endoplasmic reticulum] + KLMA_70262_M8 [endoplasmic reticulum] => H+[endoplasmic reticulum] + GDP [endoplasmic reticulum] + phosphate [endoplasmic reticulum] + KLMA_70262_M8_COP_coated [endoplasmic reticulum]

4420. KLMA_70262_M8_COPII_common_ERGLA_Sec12p_Sar1p_Sec23p_Sec24p_Erv29p COPII formation (KLMA_70262_COPII_ERGL_sec_Sec13p_Sec31p_Sec16p_Sed4p_Sec5p_Sec17p_complex)
   KLMA_70262_M8_COP_coated [endoplasmic reticulum] => KLMA 70262 M8 COP coated [cytoplasm]

4421. KLMA_70262_M8_COPII_common_ERGLA_Ypt1p_Uso1p_bug1p_Bet3p_Bet5p_Trs20p_Trs23p_Trs31p_Trs33p COPII fusion (KLMA_70262_COPII_ERGL_sec_Ypt1p_Uso1p_bug1p_Bet3p_Bet5p_Trs20p_Trs23p_Trs31p_Trs33p_complex)
   H2O [cytoplasm] + GTP [cytoplasm] + KLMA 70262 M8 COP coated [cytoplasm] => H+ [cytoplasm] + phosphate [cytoplasm] + GDP [cytoplasm] + KLMA 70262 M8[Golgi] [Golgi]

4422. KLMA 70262 M9 ERAD misfold sec Kar2p complex (KLMA_70262_misfold_ERAD_sec_Kar2p_complex)
   8 H2O[endoplasmic reticulum] + 8 ATP [endoplasmic reticulum] + KLMA_70262_M9 [endoplasmic reticulum] => 8 H+[endoplasmic reticulum] + 8 phosphate [endoplasmic reticulum] + 8 ADP [endoplasmic reticulum] + KLMA_70262_M9_misf [endoplasmic reticulum]

4423. KLMA_70262_M9_ER demanosylation_s_ERAD3A_sec_Mns1p_complex (KLMA_70262_ERAD3A_sec_Mns1p_complex)
   3 H2O[endoplasmic reticulum] + KLMA_70262_M9_misf_G1 [endoplasmic reticulum] => 3 D-mannose [endoplasmic reticulum] + KLMA_70262_M9_misf_G2 [endoplasmic reticulum]

4424. KLMA_70262_M9_ERNG_FL_NG_Htm1p_Pdi1P complex ER demanosylation (KLMA_70262_ERAD4A_sec_Mnl1p_Pdi1p_complex)
   3 H2O[endoplasmic reticulum] + KLMA_70262_M9_misf_G2 [endoplasmic reticulum] => 3 D-mannose [endoplasmic reticulum] + KLMA_70262_M9_misf_G3 [endoplasmic reticulum]

4425. KLMA 70262 M9 cycle accumulation sec acc kar2p complex (KLMA_70262_cycle_accumulation_sec_acc_Kar2p_complex)
   80 H2O[endoplasmic reticulum] + 80 ATP [endoplasmic reticulum] + KLMA_70262_M9_misf2 [endoplasmic reticulum] => 80 H+[endoplasmic reticulum] + 80 phosphate [endoplasmic reticulum] + 80 ADP [endoplasmic reticulum] + KLMA_70262_M9_misfolding_acc [endoplasmic reticulum]

4426. KLMA_70289_ERNG_FLI_NG_Cwh41p_complex ER Glycan trimming I (KLMA_70289_ERNG_FLI_NG_sec_Cwh41p_complex)
   3 H2O[endoplasmic reticulum] + KLMA_70289_G3M9 [endoplasmic reticulum] => 3 D-glucose[endoplasmic reticulum] + KLMA_70289_G2M9 [endoplasmic reticulum]

4427. KLMA_70289_ERNG_FLII_NG_Rot2p_complex ER Glycan trimming II (KLMA_70289_ERNG_FLII_NG_sec_Rot2p_complex)
   3 H2O[endoplasmic reticulum] + KLMA_70289_G2M9 [endoplasmic reticulum] => 3 D-glucose[endoplasmic reticulum] + KLMA_70289_G1M9 [endoplasmic reticulum]